AGORA2 Leptotrichia wadei KA00185: genome-scale metabolic model of Leptotrichia wadei KA00185 (version 2.01)
AGORA2 reconstructs the metabolism of human-associated microbes: drafts from KBase/ModelSEED refined with the DEMETER pipeline (Heinken et al. 2023, PMID 36658342).

The model has 1077 reactions, 1013 metabolites and 454 genes. Metabolites by compartment: cytoplasm 813, extracellular 100, periplasm 100.
Reactions are grouped by the subsystem they have in other AGORA2 strains.

Subsystems (reactions, genes):
- Transport, periplasmatic: 203, 0
- Glycerophospholipid metabolism: 144, 11
- Exchange/demand reaction: 110, 103
- Fatty acid synthesis: 88, 7
- Nucleotide interconversion: 47, 23
- Lipopolysaccharide biosynthesis: 30, 12
- Glycolysis/gluconeogenesis: 28, 24
- Vitamin B12 metabolism: 23, 12
- Pyrimidine synthesis: 23, 17
- Cell wall biosynthesis: 22, 16
- Valine, leucine, and isoleucine metabolism: 20, 11
- Peptide metabolism: 18, 3
- Folate metabolism: 17, 11
- Citric acid cycle: 15, 4
- Methionine and cysteine metabolism: 14, 13
- Pyruvate metabolism: 14, 16
- Arginine and proline metabolism: 13, 11
- Ubiquinone and other terpenoid-quinone biosynthesis: 13, 0
- Starch and sucrose metabolism: 12, 9
- Vitamin B2 metabolism: 12, 9
- Purine synthesis: 11, 9
- Pyrimidine catabolism: 11, 6
- Pentose phosphate pathway: 11, 14
- NAD metabolism: 11, 9
- Glycine, serine, alanine, and threonine metabolism: 10, 13
- Histidine metabolism: 10, 11
- Terpenoid backbone biosynthesis: 10, 1
- CoA synthesis: 9, 7
- Phenylalanine metabolism: 9, 9
- Purine catabolism: 8, 5
- Aminosugar metabolism: 8, 8
- Tryptophan metabolism: 8, 6
- Lysine metabolism: 6, 5
- Urea cycle: 6, 4
- Alanine and aspartate metabolism: 6, 6
- Galactose metabolism: 5, 6
- Heme synthesis: 5, 5
- Squalene and cholesterol synthesis: 5, 6
- Propanoate metabolism: 4, 5
- Nucleotide salvage pathway: 4, 3
- Sulfur metabolism: 4, 6
- Respiration: 4, 1
- Fructose and mannose metabolism: 4, 4
- Glutamate metabolism: 4, 6
- Vitamin B6 metabolism: 3, 2
- Butanoate metabolism: 3, 5
- Cholesterol metabolism: 3, 2
- Tyrosine metabolism: 3, 3
- Fatty acid oxidation: 2, 3
- Glutathione metabolism: 2, 3
- Biotin metabolism: 2, 3
- Tetrahydrobiopterin metabolism: 2, 2
- Nucleotide sugar metabolism: 2, 2
- tRNA Charging: 2, 2
- ROS detoxification: 2, 5
- Thiamine metabolism: 2, 2
- Pentose and glucuronate interconversions: 1, 1
- Benzoate degradation: 1, 1
- Miscellaneous: 1, 0
- Unassigned: 1, 1
- Glyoxylate and dicarboxylate metabolism: 1, 1
- Oxidative phosphorylation: 1, 1
- Plant polysaccharide degradation: 1, 1
- Lipoate metabolism: 1, 1
- Others: 1, 2
- Reactions with no subsystem: 1, 0